Model Exported from COBRA Toolbox (sysbiolux/ISB705MetabolicNetworkModeling): Pentose and glucuronate interconversions
Organism: Arabidopsis thaliana
10 reactions and 32 genes.

reaction | equation | compartment | EC | gene rule | PMID
UDP-glucose pyrophosphorylase | D-Glucose 1-phosphate + UTP_c → Pyrophosphate_c + UDP-glucose | unknownCompartment3 | 2.7.7.9 | UGP2 | -
UDP-glucose 6-dehydrogenase, putative | H2O_c + 2 NAD+ + UDP-glucose → H+_c + 2 NADH + UDP-glucuronate | unknownCompartment3 | 1.1.1.22 | UGD1 or UGD2 or UGD3 or UDG4 | -
ribulose-phosphate 3-epimerase, cytosolic, putative / pentose-5-phosphate 3-epimerase, putative | D-Ribulose 5-phosphate ⇌ D-Xylulose 5-phosphate | unknownCompartment3 | 5.1.3.1 | AT1G63290 or AT3G01850 or RPE | -
xylose isomerase family protein | ATP_c + D-Xylulose ⇌ ADP_c + D-Xylulose 5-phosphate | unknownCompartment3 | 2.7.1.17 | XK-2 | -
ribulose-phosphate 3-epimerase, cytosolic, putative / pentose-5-phosphate 3-epimerase, putative | D-Ribulose 5-phosphate ⇌ D-Xylulose 5-phosphate | unknownCompartment6 | 5.1.3.1 | AT1G63290 or AT3G01850 or RPE | -
polygalacturonase, putative / pectinase, putative | H2O_c → 4-(4-Deoxy-beta-D-gluc-4-enuronosyl)-D-galacturonate + Pectate | unknownCompartment3 | 3.2.1.15 | AT3G15720 or AT3G59850 or AT5G14650 or AT5G17200 | -
pectate lyase family protein | H2O_c → 4-(4-Deoxy-alpha-D-gluc-4-enuronosyl)-D-galacturonate + Pectate | unknownCompartment3 | 4.2.2.2 | AT1G30350 or AT3G09540 or AT3G24670 or AT3G27400 or AT3G55140 or AT4G13710 or AT5G09280 or AT5G55720 | -
pectinesterase family protein | H2O_c + Pectin → Methanol + Pectate | unknownCompartment3 | 3.1.1.11 | AT1G11590 or PME2 or AT2G45220 or VGDH1 or AT3G43270 or AT5G04970 or AT5G19730 or AT5G49180 | -
xylulose kinase, putative | D-Xylose_c ⇌ D-Xylulose | unknownCompartment3 | 5.3.1.5 | AT5G57655 | -
PGA4 (POLYGALACTURONASE 4); polygalacturonase | Digalacturonate + H2O_c → 2 D-Galacturonate | unknownCompartment3 | 3.2.1.67 | PGA4 or AT3G07850 | -